A KEGG organism pathway
Organism: Weissella paramesenteroides (Prokaryotes > Bacteria > Bacilli > Weissella)
The steps and any description are KEGG's general ones. This genome's genes are matched to them by orthology.

[Reaction sequence 1 (genes listed for only part of it)]
1) IMP => Xanthosine 5'-phosphate. IMP + NAD+ + H2O <=> Xanthosine 5'-phosphate + NADH + H+ (R01130, EC 1.1.1.205). Catalysed by IMP dehydrogenase: CO680_06835, CO680_06840.
2) Xanthosine 5'-phosphate => GMP. ATP + Xanthosine 5'-phosphate + Ammonia <=> AMP + Diphosphate + GMP (R01230, EC 6.3.5.2). Catalysed by GMP synthase (glutamine-hydrolysing): CO680_08790. Alternatively: ATP + Xanthosine 5'-phosphate + L-Glutamine + H2O <=> AMP + Diphosphate + GMP + L-Glutamate (R01231, EC 6.3.5.2). Catalysed by GMP synthase (glutamine-hydrolysing): CO680_08790.
3) GMP <=> GDP. ATP + GMP <=> ADP + GDP (R00332, EC 2.7.4.8). Catalysed by guanylate kinase: CO680_01440, CO680_06720.
4) GDP <=> GTP. Reaction R00330. No gene is listed for this step.

[Reaction sequence 2 (genes listed for only part of it)]
1) ADP => dADP. dADP + Thioredoxin disulfide + H2O <=> Thioredoxin + ADP (R02017, EC 1.17.4.1). Catalysed by ribonucleoside-diphosphate reductase alpha chain: CO680_01665; ribonucleoside-diphosphate reductase beta chain: CO680_01670.
2) dADP <=> dATP. Reaction R01137. No gene is listed for this step.
3) New starting compound: GDP => dGDP. dGDP + Thioredoxin disulfide + H2O <=> GDP + Thioredoxin (R02019, EC 1.17.4.1). Catalysed by ribonucleoside-diphosphate reductase alpha chain: CO680_01665; ribonucleoside-diphosphate reductase beta chain: CO680_01670.
4) dGDP <=> dGTP. Reaction R01857. No gene is listed for this step.
5) New starting compound: CDP => dCDP. dCDP + Thioredoxin disulfide + H2O <=> Thioredoxin + CDP (R02024, EC 1.17.4.1). Catalysed by ribonucleoside-diphosphate reductase alpha chain: CO680_01665; ribonucleoside-diphosphate reductase beta chain: CO680_01670.
6) dCDP <=> dCTP. Reaction R02326. No gene is listed for this step.
7) New starting compound: UDP <=> dUDP. dUDP + Thioredoxin disulfide + H2O <=> Thioredoxin + UDP (R02018, EC 1.17.4.1). Catalysed by ribonucleoside-diphosphate reductase alpha chain: CO680_01665; ribonucleoside-diphosphate reductase beta chain: CO680_01670.
8) dUDP <=> dUTP. Reaction R02331. No gene is listed for this step.

[Reaction sequence 3 (genes listed for only part of it)]
1) UDP <=> dUDP. Reaction R02018 (CO680_01665, CO680_01670), as in step 7 of reaction sequence 2.
2) dUDP <=> dUTP. Reaction R02331. No gene is listed for this step.
3) dUTP => dUMP. dUTP + H2O <=> dUMP + Diphosphate (R02100, EC 3.6.1.23). Catalysed by dUTP diphosphatase: CO680_00860.
4) dUMP => dTMP. dUMP + 5,10-Methylenetetrahydrofolate <=> Dihydrofolate + dTMP (R02101, EC 2.1.1.45). Catalysed by thymidylate synthase: CO680_07970.
5) dTMP => dTDP. ATP + dTMP <=> ADP + dTDP (R02094, EC 2.7.4.9). Catalysed by dTMP kinase: CO680_00105.
6) dTDP <=> dTTP. Reaction R02093. No gene is listed for this step.

[Reaction sequence 4 (genes listed for only part of it)]
1) IMP => N6-(1,2-Dicarboxyethyl)-AMP. GTP + IMP + L-Aspartate <=> GDP + Orthophosphate + N6-(1,2-Dicarboxyethyl)-AMP (R01135, EC 6.3.4.4). Catalysed by adenylosuccinate synthase: CO680_06365.
2) N6-(1,2-Dicarboxyethyl)-AMP => AMP. N6-(1,2-Dicarboxyethyl)-AMP <=> Fumarate + AMP (R01083, EC 4.3.2.2). Catalysed by adenylosuccinate lyase: CO680_05345.
3) AMP <=> ADP. ATP + AMP <=> 2 ADP (R00127, EC 2.7.4.3). Catalysed by adenylate kinase: CO680_00265.
4) ADP <=> ATP. Reaction R00331. No gene is listed for this step.

[Reaction sequence 5 (genes listed for only part of it)]
1) UMP <=> UDP. ATP + UMP <=> ADP + UDP (R00158, EC 2.7.4.22). Catalysed by uridylate kinase: CO680_04455.
2) UDP <=> UTP. Reaction R00156. No gene is listed for this step.
3) UTP => CTP. ATP + UTP + Ammonia <=> ADP + Orthophosphate + CTP (R00571, EC 6.3.4.2). Catalysed by CTP synthase: CO680_06775. Alternatively: ATP + UTP + L-Glutamine + H2O <=> ADP + Orthophosphate + CTP + L-Glutamate (R00573, EC 6.3.4.2). Catalysed by CTP synthase: CO680_06775.
4) CTP <=> CDP. Reaction R00570. No gene is listed for this step.

[Reaction sequence 6 (genes listed for only part of it)]
1) GMP => Guanosine. GMP + H2O <=> Guanosine + Orthophosphate (R01227, EC 3.1.3.5). Catalysed by 5'-nucleotidase: CO680_07115.
2) Guanosine <=> Guanine. Reaction R02147. No gene is listed for this step.
3) Guanine => Xanthine. Guanine + H2O <=> Xanthine + Ammonia (R01676, EC 3.5.4.3). Catalysed by guanine deaminase: guaD (CO680_08640).
4) Xanthine => Urate. Reaction R02103 or R02107. No gene is listed for this step.

[Further reactions]
  IMP => Inosine. IMP + H2O <=> Inosine + Orthophosphate (R01126, EC 3.1.3.5). Catalysed by 5'-nucleotidase: CO680_07115.
  AMP => Adenosine. AMP + H2O <=> Adenosine + Orthophosphate (R00183, EC 3.1.3.5). Catalysed by 5'-nucleotidase: CO680_07115.
  Adenine <=> AMP. AMP + Diphosphate <=> Adenine + 5-Phospho-alpha-D-ribose 1-diphosphate (R00190, EC 2.4.2.7). Catalysed by adenine phosphoribosyltransferase: CO680_04535.
  Hypoxanthine => IMP. IMP + Diphosphate <=> Hypoxanthine + 5-Phospho-alpha-D-ribose 1-diphosphate (R01132, EC 2.4.2.8). Catalysed by hypoxanthine phosphoribosyltransferase: CO680_06360, hpt (CO680_07625).
  GMP => IMP. IMP + Ammonia + NADP+ <=> GMP + NADPH + H+ (R01134, EC 1.7.1.7). Catalysed by GMP reductase: CO680_06130.
  dGMP => Deoxyguanosine. dGMP + H2O <=> Deoxyguanosine + Orthophosphate (R01968, EC 3.1.3.5). Catalysed by 5'-nucleotidase: CO680_07115.
  Guanine => GMP. GMP + Diphosphate <=> Guanine + 5-Phospho-alpha-D-ribose 1-diphosphate (R01229, EC 2.4.2.22, 2.4.2.8). Catalysed by hypoxanthine phosphoribosyltransferase: CO680_06360, hpt; xanthine phosphoribosyltransferase: CO680_07425.
  dGMP <=> dGDP. ATP + dGMP <=> ADP + dGDP (R02090, EC 2.7.4.8). Catalysed by guanylate kinase: CO680_01440, CO680_06720.
  Cytosine => Uracil. Cytosine + H2O <=> Uracil + Ammonia (R00974, EC 3.5.4.1). Catalysed by cytosine/creatinine deaminase: CO680_06110.
  Uracil => UMP. UMP + Diphosphate <=> Uracil + 5-Phospho-alpha-D-ribose 1-diphosphate (R00966, EC 2.4.2.9). Catalysed by uracil phosphoribosyltransferase: CO680_09535; pyrimidine operon attenuation protein / uracil phosphoribosyltransferase: CO680_05365.
  UMP => Uridine. UMP + H2O <=> Uridine + Orthophosphate (R00963, EC 3.1.3.5). Catalysed by 5'-nucleotidase: CO680_07115.
  Uridine => UMP. ATP + Uridine <=> ADP + UMP (R00964, EC 2.7.1.48). Catalysed by uridine kinase: CO680_03290.
  Uridine => UMP. GTP + Uridine <=> GDP + UMP (R00968, EC 2.7.1.48). Catalysed by uridine kinase: CO680_03290.
  CMP => Cytidine. CMP + H2O <=> Cytidine + Orthophosphate (R00511, EC 3.1.3.5). Catalysed by 5'-nucleotidase: CO680_07115.
  Cytidine => CMP. ATP + Cytidine <=> ADP + CMP (R00513, EC 2.7.1.48). Catalysed by uridine kinase: CO680_03290.
  CMP <=> CDP. ATP + CMP <=> ADP + CDP (R00512, EC 2.7.4.25). Catalysed by CMP/dCMP kinase: CO680_04315.
  Cytidine => CMP. GTP + Cytidine <=> GDP + CMP (R00517, EC 2.7.1.48). Catalysed by uridine kinase: CO680_03290.
  Cytidine => Uridine. Cytidine + H2O <=> Uridine + Ammonia (R01878, EC 3.5.4.5). Catalysed by cytidine deaminase: CO680_07215.
  dCMP => dUMP. dCMP + H2O <=> dUMP + Ammonia (R01663, EC 3.5.4.12). Catalysed by dCMP deaminase: CO680_07975.
  dUMP => dUDP. ATP + dUMP <=> ADP + dUDP (R02098, EC 2.7.4.9). Catalysed by dTMP kinase: CO680_00105.
  dUMP => Deoxyuridine. dUMP + H2O <=> Deoxyuridine + Orthophosphate (R02102, EC 3.1.3.5). Catalysed by 5'-nucleotidase: CO680_07115.
  Deoxyuridine => dUMP. ATP + Deoxyuridine <=> ADP + dUMP (R02099, EC 2.7.1.21). Catalysed by thymidine kinase: CO680_09510.
  dCMP => Deoxycytidine. dCMP + H2O <=> Deoxycytidine + Orthophosphate (R01664, EC 3.1.3.5). Catalysed by 5'-nucleotidase: CO680_07115.
  dCMP <=> dCDP. ATP + dCMP <=> ADP + dCDP (R01665, EC 2.7.4.25). Catalysed by CMP/dCMP kinase: CO680_04315.
  Deoxycytidine => Deoxyuridine. Deoxycytidine + H2O <=> Deoxyuridine + Ammonia (R02485, EC 3.5.4.5). Catalysed by cytidine deaminase: CO680_07215.
  dTMP => Thymidine. dTMP + H2O <=> Thymidine + Orthophosphate (R01569, EC 3.1.3.5). Catalysed by 5'-nucleotidase: CO680_07115.
  Thymidine => dTMP. ATP + Thymidine <=> ADP + dTMP (R01567, EC 2.7.1.21). Catalysed by thymidine kinase: CO680_09510.
  Xanthine => Xanthosine 5'-phosphate. Xanthosine 5'-phosphate + Diphosphate <=> Xanthine + 5-Phospho-alpha-D-ribose 1-diphosphate (R02142, EC 2.4.2.22, 2.4.2.8). Catalysed by hypoxanthine phosphoribosyltransferase: CO680_06360, hpt; xanthine phosphoribosyltransferase: CO680_07425.
  Xanthosine 5'-phosphate => Xanthosine. Xanthosine 5'-phosphate + H2O <=> Xanthosine + Orthophosphate (R02719, EC 3.1.3.5). Catalysed by 5'-nucleotidase: CO680_07115.
  ATP => dATP. ATP + Formate <=> dATP + CO2 + H2O (R11634, EC 1.1.98.6). Catalysed by ribonucleoside-triphosphate reductase (formate): CO680_09070.
  GTP => dGTP. GTP + Formate <=> dGTP + CO2 + H2O (R11633, EC 1.1.98.6). Catalysed by ribonucleoside-triphosphate reductase (formate): CO680_09070.
  UTP => dUTP. UTP + Formate <=> dUTP + CO2 + H2O (R11635, EC 1.1.98.6). Catalysed by ribonucleoside-triphosphate reductase (formate): CO680_09070.
  CTP => dCTP. CTP + Formate <=> dCTP + CO2 + H2O (R11636, EC 1.1.98.6). Catalysed by ribonucleoside-triphosphate reductase (formate): CO680_09070.
  XTP => Xanthosine 5'-phosphate. XTP + H2O <=> Xanthosine 5'-phosphate + Diphosphate (R02720, EC 3.6.1.66). Catalysed by XTP/dITP diphosphohydrolase: CO680_02835, CO680_04990.
  dITP => 2'-Deoxyinosine 5'-phosphate. dITP + H2O <=> 2'-Deoxyinosine 5'-phosphate + Diphosphate (R03531, EC 3.6.1.66). Catalysed by XTP/dITP diphosphohydrolase: CO680_02835, CO680_04990.
  2'-Deoxyinosine 5'-phosphate => Deoxyinosine. 2'-Deoxyinosine 5'-phosphate + H2O <=> Deoxyinosine + Orthophosphate (R12958, EC 3.1.3.5). Catalysed by 5'-nucleotidase: CO680_07115.
  dAMP <=> dADP. ATP + dAMP <=> ADP + dADP (R01547, EC 2.7.4.3). Catalysed by adenylate kinase: CO680_00265.
  dAMP => Deoxyadenosine. dAMP + H2O <=> Deoxyadenosine + Orthophosphate (R02088, EC 3.1.3.5). Catalysed by 5'-nucleotidase: CO680_07115.

The pathway described above: Nucleotide metabolism - Weissella paramesenteroides
KEGG pathway wpa01232
Class: Pathway map
